gapfilled_cpd10515_c0 (C-CoMP-STC/GEM-mit1002): Arginine and proline metabolism
Organism: an organism or community that the file does not name
29 reactions and 31 genes.
The model file names no subsystems; reactions are grouped by the subsystem or pathway that their identifiers have in BiGG, VMH, KEGG or MetaCyc, so a group may be only a fragment of its pathway.

- FAD + L-Proline <=> FADH2 + 1-Pyrroline-5-carboxylate in the cytosol. Proline dehydrogenase (EC 1.5.99.8), encoded by 617.
- NADP + L-Proline <=> NADPH + 2 H+ + 1-Pyrroline-5-carboxylate in the cytosol. L-Proline:NADP+ 5-oxidoreductase (EC 1.5.1.2), encoded by 2959.
- NAD + L-Proline <=> NADH + 2 H+ + 1-Pyrroline-5-carboxylate in the cytosol. L-Proline:NAD+ 5-oxidoreductase (EC 1.5.1.2), encoded by 2959.
- H2O + 4-Guanidinobutanamide => NH3 + 4-Guanidinobutanoate in the cytosol. 4-Guanidinobutanamide amidohydrolase (EC 3.5.1.4), encoded by 3639.
- L-Arginine + H+ => CO2 + Agmatine in the cytosol. L-arginine carboxy-lyase (agmatine-forming) (EC 4.1.1.19), encoded by 3784.
- H2O + Agmatine => NH3 + N-Carbamoylputrescine in the cytosol. Agmatine iminohydrolase (EC 3.5.3.12), encoded by 3638.
- H2O + 2 H+ + N-Carbamoylputrescine => CO2 + NH3 + Putrescine in the cytosol. N-Carbamoylputrescine amidohydrolase (EC 3.5.1.53), encoded by 3639.
- NADPH + H+ + Putrescine + L-Aspartate4-semialdehyde <=> H2O + NADP + (2S)-2-amino-5-[(3-aminopropyl)amino]pentanoate in the cytosol. carboxyspermidine:NADP+ oxidoreductase (EC 1.5.1.-, 1.5.1.43), encoded by 3004.
- H+ + (2S)-2-amino-5-[(3-aminopropyl)amino]pentanoate => CO2 + Spermidine in the cytosol. carboxyspermidine carboxy-lyase (spermidine-forming) (EC 4.1.1.-, 4.1.1.96), encoded by 3005.
- 2-Oxoglutarate + Putrescine <=> L-Glutamate + 4-Aminobutanal in the cytosol. putrescine:2-oxoglutarate aminotransferase (EC 2.6.1.29, 2.6.1.82), no gene assigned.
- 2-Oxoglutarate + N2-Succinyl-L-ornithine <=> L-Glutamate + N-Succinyl-L-glutamate 5-semialdehyde in the cytosol. N2-succinyl-L-ornithine:2-oxoglutarate 5-aminotransferase (EC 2.6.1.13, 2.6.1.81), encoded by 421.
- ATP + L-Glutamate => ADP + L-Glutamyl 5-phosphate in the cytosol. ATP:L-glutamate 5-phosphotransferase (EC 2.7.2.11), encoded by 1806 or 3935.
- NADPH + H+ + L-Glutamyl 5-phosphate => NADP + Phosphate + L-Glutamate5-semialdehyde in the cytosol. L-glutamate-5-semialdehyde:NADP+ 5-oxidoreductase (phosphorylating) (EC 1.2.1.41), encoded by 1807.
- H2O + NAD + L-Glutamate5-semialdehyde => NADH + L-Glutamate + 2 H+ in the cytosol. L-Glutamate 5-semialdehyde:NAD+ oxidoreductase (EC 1.2.1.88, 1.5.1.12), encoded by 3658 or 617.
- Acetyl-CoA + L-Glutamate => CoA + H+ + N-Acetyl-L-glutamate in the cytosol. Acetyl-CoA:L-glutamate N-acetyltransferase (EC 2.3.1.1), encoded by 452 or 967 or 3042 or 2496 or 3904 or 2461 or 1352.
- ATP + N-Acetyl-L-glutamate <=> ADP + n-acetylglutamyl-phosphate in the cytosol. ATP:N-acetyl-L-glutamate 5-phosphotransferase (EC 2.7.2.8), encoded by 456.
- NADPH + H+ + n-acetylglutamyl-phosphate => NADP + Phosphate + 2-Acetamido-5-oxopentanoate in the cytosol. N-acetyl-L-glutamate-5-semialdehyde:NADP+ 5-oxidoreductase (phosphrylating) (EC 1.2.1.38), encoded by 457.
- H2O + N-Succinyl-L-glutamate <=> L-Glutamate + Succinate in the cytosol. N-succinyl-L-glutamate amidohydrolase (EC 3.5.1.96), encoded by 1475.
- 2-Oxoglutarate + Ornithine <=> L-Glutamate + L-Glutamate5-semialdehyde in the cytosol. L-Ornithine:2-oxo-acid aminotransferase (EC 2.6.1.13), no gene assigned.
- L-Glutamate5-semialdehyde => H2O + H+ + 1-Pyrroline-5-carboxylate in the cytosol. L-glutamate 5-semialdehyde dehydratase (spontaneous), no gene assigned.
- H2O + NAD + N-Succinyl-L-glutamate 5-semialdehyde => NADH + 2 H+ + N-Succinyl-L-glutamate in the cytosol. N-succinyl-L-glutamate 5-semialdehyde:NAD+ oxidoreductase (EC 1.2.1.-, 1.2.1.71), encoded by 419.
- H2O + NADP + 4-Aminobutanal => NADPH + 2 H+ + GABA in the cytosol. 4-Aminobutyraldehyde:NAD+ oxidoreductase (EC 1.2.1.3), encoded by 517 or 3212.
- H2O + NAD + 4-Aminobutanal => NADH + 2 H+ + GABA in the cytosol. 4-aminobutanal:NAD+ 1-oxidoreductase (EC 1.2.1.-, 1.2.1.19, 1.2.1.3), encoded by 517 or 3212.
- L-Arginine + Succinyl-CoA => CoA + H+ + N2-Succinyl-L-arginine in the cytosol. succinyl-CoA:L-arginine N2-succinyltransferase (EC 2.3.1.109), encoded by 2414 or 420.
- 2 H2O + 2 H+ + N2-Succinyl-L-arginine => CO2 + 2 NH3 + N2-Succinyl-L-ornithine in the cytosol. N2-succinyl-L-arginine iminohydrolase (decarboxylating) (EC 2.6.1.69, 3.5.3.23), encoded by 1636.
- H2O + 3 H+ + Allophanate => 2 CO2 + 2 NH3 in the cytosol. Urea-1-carboxylate amidohydrolase (EC 3.5.1.54), encoded by 2213 and 2212.
- Ornithine + Carbamoylphosphate => Phosphate + H+ + Citrulline in the cytosol. Carbamoyl-phosphate:L-ornithine carbamoyltransferase (EC 2.1.3.3), encoded by 455.
- H2O + O2 + gamma-L-Glutamylputrescine => NH3 + H2O2 + gamma-glutamyl-gamma-butyraldehyde in the cytosol. rxn05124 (EC 1.4.3.-, 1.4.3.M3), no gene assigned.
- Ornithine + H+ => CO2 + Putrescine in the cytosol. L-ornithine carboxy-lyase (putrescine-forming) (EC 4.1.1.17), no gene assigned.

Genes: 421, 1806, 3935, 452, 967, 3042, 2496, 3904, 2461, 1352, 617, 3639, 3784, 2414, 420, 456, 2959, 419, 1475, 517, 3212, 1636, 1807, 457, 3658, 2213, 2212, 3638, 455, 3005, 3004